BC (cumbof/muODE): formaldehyde oxidation VII (THF pathway)
Organism: an organism or community that the file does not name
4 reactions and 2 genes.

- H2O + 10-Formyltetrahydrofolate → H+ + Formate + Tetrahydrofolate in the cytosol. 10-Formyltetrahydrofolate amidohydrolase (EC 3.5.1.10), encoded by CP022412_2_2978.
- Tetrahydrofolate + Formaldehyde → H2O + 5-10-Methylenetetrahydrofolate in the cytosol. formaldehyde thf binding, no gene assigned.
- NADP + 5-10-Methylenetetrahydrofolate ⇌ NADPH + 5-10-Methenyltetrahydrofolate in the cytosol. 5,10-methylenetetrahydrofolate:NADP+ oxidoreductase (EC 1.5.1.5), encoded by CP022412_2_3201.
- H2O + 5-10-Methenyltetrahydrofolate ⇌ H+ + 10-Formyltetrahydrofolate in the cytosol. 5,10-Methenyltetrahydrofolate 5-hydrolase(decyclizing) (EC 3.5.4.9), encoded by CP022412_2_3201.

Genes: CP022412_2_2978, CP022412_2_3201